Leaf129 (apachecolab/GEM-Generation-Pipeline): G (part 4 of 7)
Organism: an organism or community that the file does not name
1164 reactions and 628 genes.

reaction | equation | compartment | EC | gene rule | PMID
Phosphatidate phosphatase (periplasmic, n-C18:0) | H_2O + 1,2-dioctadecanoyl-sn-glycerol 3-phosphate → 1,2-Diacyl-sn-glycerol (dioctadecanoyl, n-C18:0) + Phosphate | periplasm | - | - | -
1,2 diacylglycerol transport via flipping (periplasm to cytoplasm, n-C18:0) | 1,2-Diacyl-sn-glycerol (dioctadecanoyl, n-C18:0) [periplasm] → 1,2-Diacyl-sn-glycerol (dioctadecanoyl, n-C18:0) [cytosol] | several | - | - | -
Phosphatidate transport via ABC system (n-C18:1, periplasm) | ATP [cytosol] + H_2O [cytosol] + 1,2-dioctadec-11-enoyl-sn-glycerol 3-phosphate [cytosol] → ADP [cytosol] + H+ [cytosol] + 1,2-dioctadec-11-enoyl-sn-glycerol 3-phosphate [periplasm] + Phosphate [cytosol] | several | - | WP_049861144.1 or WP_049862460.1 or WP_056843210.1 or WP_236707032.1 | -
Phosphatidate phosphatase (periplasmic, n-C18:1) | H_2O + 1,2-dioctadec-11-enoyl-sn-glycerol 3-phosphate → 1,2-Diacyl-sn-glycerol (dioctadec-11-enoyl, n-C18:1) + Phosphate | periplasm | - | - | -
1,2 diacylglycerol transport via flipping (periplasm to cytoplasm, n-C18:1) | 1,2-Diacyl-sn-glycerol (dioctadec-11-enoyl, n-C18:1) [periplasm] → 1,2-Diacyl-sn-glycerol (dioctadec-11-enoyl, n-C18:1) [cytosol] | several | - | - | -
Phenylacetaldehyde transport via ABC system  periplasm | ATP [cytosol] + H_2O [cytosol] + Phenylacetaldehyde [periplasm] → ADP [cytosol] + H+ [cytosol] + Phenylacetaldehyde [cytosol] + Phosphate [cytosol] | several | - | WP_056844591.1 | -
Phosphonoacetaldehyde hydrolase | H_2O + Phosphonoacetaldehyde → Acetaldehyde + Phosphate | cytosol | - | WP_056843860.1 | -
Phosphatidylethanolamine transport via ABC system (n-C12:0, periplasm) | ATP [cytosol] + H_2O [cytosol] + Phosphatidylethanolamine (didodecanoyl, n-C12:0) [cytosol] → ADP [cytosol] + H+ [cytosol] + Phosphatidylethanolamine (didodecanoyl, n-C12:0) [periplasm] + Phosphate [cytosol] | several | - | WP_049861144.1 or WP_049862460.1 or WP_056843210.1 or WP_236707032.1 | -
Phospholipase A2 (phosphatidylethanolamine, n-C12:0) (periplasm) | H_2O + Phosphatidylethanolamine (didodecanoyl, n-C12:0) → 1-Acyl-sn-glycero-3-phosphoethanolamine (n-C12:0) + Dodecanoate (n-C12:0) + H+ | periplasm | - | - | -
Lysophospholipase L1 (2-acylglycerophosphoethanolamine, n-C12:0) (periplasm) | 1-Acyl-sn-glycero-3-phosphoethanolamine (n-C12:0) + H_2O → Dodecanoate (n-C12:0) + Sn-Glycero-3-phosphoethanolamine + H+ | periplasm | - | - | -
Fatty-acid-CoA ligase (dodecanoate transport via vectoral Co-A coupling) | ATP [cytosol] + CoA [cytosol] + Dodecanoate (n-C12:0) [periplasm] + H+ [periplasm] → AMP [cytosol] + Dodecanoyl-CoA (n-C12:0CoA) [cytosol] + H+ [cytosol] + Diphosphate [cytosol] | several | - | WP_056842284.1 or WP_056842665.1 or WP_056843306.1 or WP_056843307.1 | -
Acyl-CoA dehydrogenase (dodecanoyl-CoA) | Dodecanoyl-CoA (n-C12:0CoA) + FAD ⇌ Trans-Dodec-2-enoyl-CoA + FADH2 | cytosol | 1.3.3.6, 1.3.8.7, 1.3.8.8, 1.3.99.-, 1.3.99.3 | WP_056843332.1 or WP_056844396.1 | -
Phosphatidylethanolamine transport via ABC system (n-C14:1, periplasm) | ATP [cytosol] + H_2O [cytosol] + Phosphatidylethanolamine (ditetradec-7-enoyl, n-C14:1) [cytosol] → ADP [cytosol] + H+ [cytosol] + Phosphatidylethanolamine (ditetradec-7-enoyl, n-C14:1) [periplasm] + Phosphate [cytosol] | several | - | WP_049861144.1 or WP_049862460.1 or WP_056843210.1 or WP_236707032.1 | -
Phospholipase A1 (phosphatidylethanolamine, n-C14:1) (periplasm) | H_2O + Phosphatidylethanolamine (ditetradec-7-enoyl, n-C14:1) → 2-Acyl-sn-glycero-3-phosphoethanolamine (n-C14:1) + H+ + Tetradecenoate (n-C14:1) | periplasm | - | - | -
2-Acyl-sn-glycero-3-phosphoethanolamine (n-C14:1) transporter via facilitated diffusion (periplasm) | 2-Acyl-sn-glycero-3-phosphoethanolamine (n-C14:1) [periplasm] → 2-Acyl-sn-glycero-3-phosphoethanolamine (n-C14:1) [cytosol] | several | - | - | -
Fatty-acid-CoA ligase (tetradecenoate transport via vectoral Co-A coupling) | ATP [cytosol] + CoA [cytosol] + H+ [periplasm] + Tetradecenoate (n-C14:1) [periplasm] → AMP [cytosol] + H+ [cytosol] + Diphosphate [cytosol] + Tetradecenoyl-CoA (n-C14:1CoA) [cytosol] | several | - | WP_056842284.1 or WP_056842665.1 or WP_056843306.1 or WP_056843307.1 | -
Acyl CoA dehydrogenase  cis tetradec 7 enoyl CoA | FAD + Tetradecenoyl-CoA (n-C14:1CoA) ⇌ FADH2 + Trans cis tetradeca 2 7 dienoyl CoA | cytosol | - | WP_056843332.1 | -
Phosphatidylethanolamine transport via ABC system (n-C16:1, periplasm) | ATP [cytosol] + H_2O [cytosol] + Phosphatidylethanolamine (dihexadec-9enoyl, n-C16:1) [cytosol] → ADP [cytosol] + H+ [cytosol] + Phosphatidylethanolamine (dihexadec-9enoyl, n-C16:1) [periplasm] + Phosphate [cytosol] | several | - | WP_049861144.1 or WP_049862460.1 or WP_056843210.1 or WP_236707032.1 | -
Phospholipase A2 (phosphatidylethanolamine, n-C16:1) (periplasm) | H_2O + Phosphatidylethanolamine (dihexadec-9enoyl, n-C16:1) → 1-Acyl-sn-glycero-3-phosphoethanolamine (n-C16:1) + H+ + Hexadecenoate (n-C16:1) | periplasm | - | - | -
Lysophospholipase L1 (2-acylglycerophosphoethanolamine, n-C16:1) (periplasm) | 1-Acyl-sn-glycero-3-phosphoethanolamine (n-C16:1) + H_2O → Sn-Glycero-3-phosphoethanolamine + H+ + Hexadecenoate (n-C16:1) | periplasm | - | WP_056843611.1 | -
Fatty-acid-CoA ligase (hexadecenoate transport via vectoral Co-A coupling) | ATP [cytosol] + CoA [cytosol] + H+ [periplasm] + Hexadecenoate (n-C16:1) [periplasm] → AMP [cytosol] + H+ [cytosol] + Hexadecenoyl-CoA (n-C16:1CoA) [cytosol] + Diphosphate [cytosol] | several | - | WP_056842284.1 or WP_056842665.1 or WP_056843306.1 or WP_056843307.1 | -
Acyl CoA dehydrogenase  cis hexadec 9 enoyl CoA | FAD + Hexadecenoyl-CoA (n-C16:1CoA) ⇌ FADH2 + (E)-hexadec-2-enoyl-CoA | cytosol | - | WP_056843332.1 | -
Phosphatidylethanolamine transport via ABC system (n-C18:1, periplasm) | ATP [cytosol] + H_2O [cytosol] + Phosphatidylethanolamine (dioctadec-11-enoyl, n-C18:1) [cytosol] → ADP [cytosol] + H+ [cytosol] + Phosphatidylethanolamine (dioctadec-11-enoyl, n-C18:1) [periplasm] + Phosphate [cytosol] | several | - | WP_049861144.1 or WP_049862460.1 or WP_056843210.1 or WP_236707032.1 | -
Phospholipase A1 (phosphatidylethanolamine, n-C18:1) (periplasm) | H_2O + Phosphatidylethanolamine (dioctadec-11-enoyl, n-C18:1) → 2-Acyl-sn-glycero-3-phosphoethanolamine (n-C18:1) + H+ + Octadecenoate (n-C18:1) | periplasm | - | - | -
2-Acyl-sn-glycero-3-phosphoethanolamine (n-C18:1) transporter via facilitated diffusion (periplasm) | 2-Acyl-sn-glycero-3-phosphoethanolamine (n-C18:1) [periplasm] → 2-Acyl-sn-glycero-3-phosphoethanolamine (n-C18:1) [cytosol] | several | - | - | -
2-acyl-glycerophospho-ethanolamine acyltransferase (n-C18:1) | 2-Acyl-sn-glycero-3-phosphoethanolamine (n-C18:1) + ATP + Octadecenoate (n-C18:1) → AMP + Phosphatidylethanolamine (dioctadec-11-enoyl, n-C18:1) + Diphosphate | cytosol | - | - | -
Fatty-acid-CoA ligase (octadecenoate transport via vectoral Co-A coupling) | ATP [cytosol] + CoA [cytosol] + H+ [periplasm] + Octadecenoate (n-C18:1) [periplasm] → AMP [cytosol] + H+ [cytosol] + Octadecenoyl-CoA (n-C18:1CoA) [cytosol] + Diphosphate [cytosol] | several | - | WP_056842284.1 or WP_056842665.1 or WP_056843306.1 or WP_056843307.1 | -
Acyl CoA dehydrogenase  acyl CoA dehydrogenase  oleicyl CoA   C181d9 | FAD + Octadecenoyl-CoA (n-C18:1CoA) ⇌ FADH2 + Trans cis octadeca 2 9 dienoyl CoA | cytosol | - | WP_056843332.1 | -
Octadecenoate transport via proton symport | H+ [periplasm] + Octadecenoate (n-C18:1) [periplasm] → H+ [cytosol] + Octadecenoate (n-C18:1) [cytosol] | several | - | WP_049859972.1 | -
Phenyl ethylamine transport via ABC system  periplasm | ATP [cytosol] + H_2O [cytosol] + Phenethylamine [periplasm] → ADP [cytosol] + H+ [cytosol] + Phenethylamine [cytosol] + Phosphate [cytosol] | several | - | WP_056844591.1 | -
Phosphatidylglycerol transport via ABC system (n-C12:0, periplasm) | ATP [cytosol] + H_2O [cytosol] + Phosphatidylglycerol (didodecanoyl, n-C12:0) [cytosol] → ADP [cytosol] + H+ [cytosol] + Phosphatidylglycerol (didodecanoyl, n-C12:0) [periplasm] + Phosphate [cytosol] | several | - | WP_049861144.1 or WP_049862460.1 or WP_056843210.1 or WP_236707032.1 | -
Cardiolipin synthase (periplasmic, n-C12:0) | 2 Phosphatidylglycerol (didodecanoyl, n-C12:0) ⇌ Cardiolipin (tetradodecanoyl, n-C12:0) + Glycerol | periplasm | - | WP_049860073.1 or WP_049860355.1 or WP_056844827.1 or WP_056845084.1 | -
Cardiolipin hydrolase (periplasm, n-C12:0) | Cardiolipin (tetradodecanoyl, n-C12:0) + H_2O → H+ + 1,2-didodecanoyl-sn-glycerol 3-phosphate + Phosphatidylglycerol (didodecanoyl, n-C12:0) | periplasm | - | - | -
Cardiolipin synthase (periplasmic, n-C14:0) | 2 Phosphatidylglycerol (ditetradecanoyl, n-C14:0) ⇌ Cardiolipin (tetratetradecanoyl, n-C14:0) + Glycerol | periplasm | - | WP_049860073.1 or WP_049860355.1 or WP_056844827.1 or WP_056845084.1 | -
Cardiolipin hydrolase (periplasm, n-C14:0) | Cardiolipin (tetratetradecanoyl, n-C14:0) + H_2O → H+ + 1,2-ditetradecanoyl-sn-glycerol 3-phosphate + Phosphatidylglycerol (ditetradecanoyl, n-C14:0) | periplasm | - | - | -
Cardiolipin synthase (periplasmic, n-C16:0) | 2 Phosphatidylglycerol (dihexadecanoyl, n-C16:0) ⇌ Cardiolipin (tetrahexadecanoyl, n-C16:0) + Glycerol | periplasm | - | WP_049860073.1 or WP_049860355.1 or WP_056844827.1 or WP_056845084.1 | -
Cardiolipin hydrolase (periplasm, n-C16:0) | Cardiolipin (tetrahexadecanoyl, n-C16:0) + H_2O → H+ + 1,2-dihexadecanoyl-sn-glycerol 3-phosphate + Phosphatidylglycerol (dihexadecanoyl, n-C16:0) | periplasm | - | - | -
Cardiolipin synthase (periplasmic, n-C16:1) | 2 Phosphatidylglycerol (dihexadec-9-enoyl, n-C16:1) ⇌ Cardiolipin (tetrahexadec-9-enoyl, n-C16:1) + Glycerol | periplasm | - | WP_049860073.1 or WP_049860355.1 or WP_056844827.1 or WP_056845084.1 | -
Cardiolipin hydrolase (periplasm, n-C16:1) | Cardiolipin (tetrahexadec-9-enoyl, n-C16:1) + H_2O → H+ + 1,2-dihexadec-9-enoyl-sn-glycerol 3-phosphate + Phosphatidylglycerol (dihexadec-9-enoyl, n-C16:1) | periplasm | - | - | -
Phospholipase A2 (phosphatidylglycerol, n-C16:1) (periplasm) | H_2O + Phosphatidylglycerol (dihexadec-9-enoyl, n-C16:1) → 1-Acyl-sn-glycero-3-phosphoglycerol (n-C16:1) + H+ + Hexadecenoate (n-C16:1) | periplasm | - | - | -
Lysophospholipase L1 (2-acylglycerophosphoglycerol, n-C16:1) (periplasm) | 1-Acyl-sn-glycero-3-phosphoglycerol (n-C16:1) + H_2O → Glycerophosphoglycerol + H+ + Hexadecenoate (n-C16:1) | periplasm | - | WP_056843611.1 | -
Cardiolipin synthase (periplasmic, n-C18:0) | 2 Phosphatidylglycerol (dioctadecanoyl, n-C18:0) ⇌ Cardiolipin (tetraoctadecanoyl, n-C18:0) + Glycerol | periplasm | - | WP_049860073.1 or WP_049860355.1 or WP_056844827.1 or WP_056845084.1 | -
Cardiolipin hydrolase (periplasm, n-C18:0) | Cardiolipin (tetraoctadecanoyl, n-C18:0) + H_2O → H+ + 1,2-dioctadecanoyl-sn-glycerol 3-phosphate + Phosphatidylglycerol (dioctadecanoyl, n-C18:0) | periplasm | - | - | -
Cardiolipin synthase (periplasmic, n-C18:1) | 2 Phosphatidylglycerol (dioctadec-11-enoyl, n-C18:1) ⇌ Cardiolipin (tetraoctadec-11-enoyl, n-C18:1) + Glycerol | periplasm | - | WP_049860073.1 or WP_049860355.1 or WP_056844827.1 or WP_056845084.1 | -
Cardiolipin hydrolase (periplasm, n-C18:1) | Cardiolipin (tetraoctadec-11-enoyl, n-C18:1) + H_2O → H+ + 1,2-dioctadec-11-enoyl-sn-glycerol 3-phosphate + Phosphatidylglycerol (dioctadec-11-enoyl, n-C18:1) | periplasm | - | - | -
Phosphatidylglycerol transport via ABC system (n-C14:0, periplasm) | ATP [cytosol] + H_2O [cytosol] + Phosphatidylglycerol (ditetradecanoyl, n-C14:0) [cytosol] → ADP [cytosol] + H+ [cytosol] + Phosphatidylglycerol (ditetradecanoyl, n-C14:0) [periplasm] + Phosphate [cytosol] | several | - | WP_049861144.1 or WP_049862460.1 or WP_056843210.1 or WP_236707032.1 | -
Phosphatidylglycerol transport via ABC system (n-C14:1, periplasm) | ATP [cytosol] + H_2O [cytosol] + Phosphatidylglycerol (ditetradec-7-enoyl, n-C14:1) [cytosol] → ADP [cytosol] + H+ [cytosol] + Phosphatidylglycerol (ditetradec-7-enoyl, n-C14:1) [periplasm] + Phosphate [cytosol] | several | - | WP_049861144.1 or WP_049862460.1 or WP_056843210.1 or WP_236707032.1 | -
Phosphatidylglycerol transport via ABC system (n-C16:0, periplasm) | ATP [cytosol] + H_2O [cytosol] + Phosphatidylglycerol (dihexadecanoyl, n-C16:0) [cytosol] → ADP [cytosol] + H+ [cytosol] + Phosphatidylglycerol (dihexadecanoyl, n-C16:0) [periplasm] + Phosphate [cytosol] | several | - | WP_049861144.1 or WP_049862460.1 or WP_056843210.1 or WP_236707032.1 | -
Phosphatidylglycerol transport via ABC system (n-C16:1, periplasm) | ATP [cytosol] + H_2O [cytosol] + Phosphatidylglycerol (dihexadec-9-enoyl, n-C16:1) [cytosol] → ADP [cytosol] + H+ [cytosol] + Phosphatidylglycerol (dihexadec-9-enoyl, n-C16:1) [periplasm] + Phosphate [cytosol] | several | - | WP_049861144.1 or WP_049862460.1 or WP_056843210.1 or WP_236707032.1 | -
Phosphatidylglycerol transport via ABC system (n-C18:0, periplasm) | ATP [cytosol] + H_2O [cytosol] + Phosphatidylglycerol (dioctadecanoyl, n-C18:0) [cytosol] → ADP [cytosol] + H+ [cytosol] + Phosphatidylglycerol (dioctadecanoyl, n-C18:0) [periplasm] + Phosphate [cytosol] | several | - | WP_049861144.1 or WP_049862460.1 or WP_056843210.1 or WP_236707032.1 | -
Phosphatidylglycerol transport via ABC system (n-C18:1, periplasm) | ATP [cytosol] + H_2O [cytosol] + Phosphatidylglycerol (dioctadec-11-enoyl, n-C18:1) [cytosol] → ADP [cytosol] + H+ [cytosol] + Phosphatidylglycerol (dioctadec-11-enoyl, n-C18:1) [periplasm] + Phosphate [cytosol] | several | - | WP_049861144.1 or WP_049862460.1 or WP_056843210.1 or WP_236707032.1 | -
Phosphatidylglycerophosphate transport via ABC system (n-C12:0, periplasm) | ATP [cytosol] + H_2O [cytosol] + Phosphatidylglycerophosphate (didodecanoyl, n-C12:0) [cytosol] → ADP [cytosol] + H+ [cytosol] + Phosphatidylglycerophosphate (didodecanoyl, n-C12:0) [periplasm] + Phosphate [cytosol] | several | - | WP_049861144.1 or WP_049862460.1 or WP_056843210.1 or WP_236707032.1 | -
Phosphatidylglycerophosphate transport via ABC system (n-C14:0, periplasm) | ATP [cytosol] + H_2O [cytosol] + Phosphatidylglycerophosphate (ditetradecanoyl, n-C14:0) [cytosol] → ADP [cytosol] + H+ [cytosol] + Phosphatidylglycerophosphate (ditetradecanoyl, n-C14:0) [periplasm] + Phosphate [cytosol] | several | - | WP_049861144.1 or WP_049862460.1 or WP_056843210.1 or WP_236707032.1 | -
Phosphatidylglycerol phosphate phosphatase (periplasm, n-C14:0) | H_2O + Phosphatidylglycerophosphate (ditetradecanoyl, n-C14:0) → Phosphatidylglycerol (ditetradecanoyl, n-C14:0) + Phosphate | periplasm | - | WP_049860803.1 | -
Phosphatidylglycerophosphate transport via ABC system (n-C14:1, periplasm) | ATP [cytosol] + H_2O [cytosol] + Phosphatidylglycerophosphate (ditetradec-7-enoyl, n-C14:1) [cytosol] → ADP [cytosol] + H+ [cytosol] + Phosphatidylglycerophosphate (ditetradec-7-enoyl, n-C14:1) [periplasm] + Phosphate [cytosol] | several | - | WP_049861144.1 or WP_049862460.1 or WP_056843210.1 or WP_236707032.1 | -
Phosphatidylglycerophosphate transport via ABC system (n-C16:0, periplasm) | ATP [cytosol] + H_2O [cytosol] + Phosphatidylglycerophosphate (dihexadecanoyl, n-C16:0) [cytosol] → ADP [cytosol] + H+ [cytosol] + Phosphatidylglycerophosphate (dihexadecanoyl, n-C16:0) [periplasm] + Phosphate [cytosol] | several | - | WP_049861144.1 or WP_049862460.1 or WP_056843210.1 or WP_236707032.1 | -
Phosphatidylglycerophosphate transport via ABC system (n-C16:1, periplasm) | ATP [cytosol] + H_2O [cytosol] + Phosphatidylglycerophosphate (dihexadec-9-enoyl, n-C16:1) [cytosol] → ADP [cytosol] + H+ [cytosol] + Phosphatidylglycerophosphate (dihexadec-9-enoyl, n-C16:1) [periplasm] + Phosphate [cytosol] | several | - | WP_049861144.1 or WP_049862460.1 or WP_056843210.1 or WP_236707032.1 | -
Phosphatidylglycerophosphate transport via ABC system (n-C18:0, periplasm) | ATP [cytosol] + H_2O [cytosol] + Phosphatidylglycerophosphate (dioctadecanoyl, n-C18:0) [cytosol] → ADP [cytosol] + H+ [cytosol] + Phosphatidylglycerophosphate (dioctadecanoyl, n-C18:0) [periplasm] + Phosphate [cytosol] | several | - | WP_049861144.1 or WP_049862460.1 or WP_056843210.1 or WP_236707032.1 | -
Phosphatidylglycerophosphate transport via ABC system (n-C18:1, periplasm) | ATP [cytosol] + H_2O [cytosol] + Phosphatidylglycerophosphate (dioctadec-11-enoyl, n-C18:1) [cytosol] → ADP [cytosol] + H+ [cytosol] + Phosphatidylglycerophosphate (dioctadec-11-enoyl, n-C18:1) [periplasm] + Phosphate [cytosol] | several | - | WP_049861144.1 or WP_049862460.1 or WP_056843210.1 or WP_236707032.1 | -
Protoheme transport via ABC system (periplasm) | ATP [cytosol] + H_2O [cytosol] + Protoheme [cytosol] → ADP [cytosol] + H+ [cytosol] + Protoheme [periplasm] + Phosphate [cytosol] | several | 3.6.3.41 | WP_049858765.1 or (WP_056843527.1 and WP_056843528.1 and WP_177331298.1) | -
D Amino acid dehydrogenase  phe D | FAD + H_2O + 2 H+ + D-phenylalanine → FADH2 + Ammonium + Phenylpyruvate | cytosol | - | WP_056844784.1 | -
PHEabc | ATP [cytosol] + H_2O [cytosol] + L-Phenylalanine [extracellular space] → ADP [cytosol] + H+ [cytosol] + L-Phenylalanine [cytosol] + Phosphate [cytosol] | several | - | WP_049860425.1 or WP_056844527.1 or WP_090360605.1 | -
Phenylalanine racemase | L-Phenylalanine ⇌ 2 H+ + D-phenylalanine | cytosol | - | - | -
L Phenylalanine tetrahydrobiopterinoxygen oxidoreductase  Tetrahydromonapterin | O_2 + L-Phenylalanine + Tetrahydromonapterin → Dihydromonapterin + H_2O + L-Tyrosine | cytosol | - | - | -
Dihydromonapterin reductase | Dihydromonapterin + H+ + NADPH → NADP+ + Tetrahydromonapterin | cytosol | - | WP_049861228.1 | -
Phosphate transport via ABC system (uptake, periplasm) | ATP [cytosol] + H_2O [cytosol] + Phosphate [periplasm] → ADP [cytosol] + H+ [cytosol] + 2 Phosphate [cytosol] | several | 3.6.3.27 | (WP_010210300.1 and WP_049859738.1 and WP_056842600.1 and WP_056842601.1) or (WP_049860387.1 and WP_049860390.1 and WP_056844806.1 and WP_177331309.1) | -
Phosphate transport via ABC system  uptake  periplasm | ATP [cytosol] + H_2O [cytosol] + Diphosphate [periplasm] → ADP [cytosol] + H+ [cytosol] + Phosphate [cytosol] + Diphosphate [cytosol] | several | - | (WP_010210300.1 and WP_049859738.1 and WP_056842600.1 and WP_056842601.1) or (WP_049860387.1 and WP_049860390.1 and WP_056844806.1 and WP_177331309.1) | -
L-Prolinylglycine (Pro-Gly) transport via ABC system (periplasm) | ATP [cytosol] + H_2O [cytosol] + L-Prolinylglycine [periplasm] → ADP [cytosol] + H+ [cytosol] + Phosphate [cytosol] + L-Prolinylglycine [cytosol] | several | - | (WP_056842653.1 and WP_082484729.1) or (WP_056842654.1 and WP_056844790.1 and WP_082484729.1) or (WP_056842626.1 and WP_056842654.1 and WP_056845188.1 and WP_082484729.1) or (WP_056842654.1 and WP_056844790.1 and WP_056845188.1 and WP_082484729.1) or (WP_049861913.1 and WP_049861914.1 and WP_049861915.1 and WP_056844999.1 and WP_056845001.1) or (WP_049861913.1 and WP_049861914.1 and WP_049861915.1 and WP_056844999.1 and WP_056845002.1) or (WP_049861913.1 and WP_049861914.1 and WP_049861915.1 and WP_056844999.1 and WP_056845164.1) | -
L-proline transport via ABC system (periplasm) | ATP [cytosol] + H_2O [cytosol] + L-Proline [periplasm] → ADP [cytosol] + H+ [cytosol] + Phosphate [cytosol] + L-Proline [cytosol] | several | - | WP_056843494.1 or (WP_043186305.1 and WP_049861800.1 and WP_056844928.1) or (WP_043186305.1 and WP_049861802.1 and WP_056844928.1) or (WP_049861732.1 and WP_049861747.1 and WP_056844445.1) or (WP_049861732.1 and WP_056843494.1 and WP_056844445.1) or (WP_049861817.1 and WP_056844939.1 and WP_056844940.1 and WP_056844941.1) | -
Ribose 5-phosphate phosphatase | H_2O + Alpha-D-Ribose 5-phosphate → Phosphate + D-Ribose | cytosol | - | WP_056842540.1 | -
3 hydroxyacyl Coa dehydratase   3R  3 hydroxyphenylnonanoyl CoA | 3 Hydroxyphenylnonanoyl CoA ⇌ H_2O + Phenyl nona 2 enoyl CoA | cytosol | - | WP_056843308.1 | -
3 hydroxyacyl Coa dehydratase   3R  3 hydroxyphenyloctanoyl CoA | 3 Hydroxyphenyloctanoyl CoA ⇌ H_2O + Phenyl octa 2 enoyl CoA | cytosol | - | WP_056843308.1 | -
3 hydroxyacyl Coa dehydratase   3R  3 hydroxyphenylheptanoyl CoA | 3 Hydroxyphenylheptanoyl CoA ⇌ H_2O + Phenyl hepta 2 enoyl CoA | cytosol | - | WP_056843308.1 | -
3 hydroxyacyl Coa dehydratase   3R  3 hydroxyhexanoyl CoA | (R)-Hydroxyhexanoyl-CoA ⇌ H_2O + Trans-Hex-2-enoyl-CoA | cytosol | - | WP_056843308.1 | -
R hydroxy acyl CoA thioesterase  C100 | (R)-Hydroxydecanoyl-CoA + H_2O → 3 hydroxydecanoic acid + CoA + H+ | cytosol | - | WP_049860899.1 | -
R 3 Hydroxyacid Acyl CoA Synthetase  C100 | 3 hydroxydecanoic acid + ATP + CoA → (R)-Hydroxydecanoyl-CoA + AMP + Diphosphate | cytosol | - | WP_056843306.1 or WP_056843307.1 | -
R hydroxy acyl CoA thioesterase  C120 | (R)-3-Hydroxydodecanoyl-CoA + H_2O → 3 Hydroxydodecanoic acid + CoA + H+ | cytosol | - | WP_049860899.1 | -
R 3 Hydroxyacid Acyl CoA Synthetase  C120 | 3 Hydroxydodecanoic acid + ATP + CoA → (R)-3-Hydroxydodecanoyl-CoA + AMP + Diphosphate | cytosol | - | WP_056843306.1 or WP_056843307.1 | -
R  Hydroxyacyl CoANADP oxidoreductase | 3-Oxododecanoyl-CoA + H+ + NADPH ⇌ (R)-3-Hydroxydodecanoyl-CoA + NADP+ | cytosol | - | WP_049862240.1 | -
R hydroxy acyl CoA thioesterase  C121 | (R)-Hydroxydodecanoyl-5-en-CoA + H_2O → 3 Hydroxydodecanoic 5 en acid + CoA + H+ | cytosol | - | WP_049860899.1 | -
R 3 Hydroxyacid Acyl CoA Synthetase  C121 | 3 Hydroxydodecanoic 5 en acid + ATP + CoA → (R)-Hydroxydodecanoyl-5-en-CoA + AMP + Diphosphate | cytosol | - | WP_056843306.1 or WP_056843307.1 | -
R  Hydroxyacyl CoANADP oxidoreductase | 3 oxo 5Z dodedecenyl CoA + H+ + NADPH ⇌ (R)-Hydroxydodecanoyl-5-en-CoA + NADP+ | cytosol | - | WP_049862240.1 | -
R hydroxy acyl CoA thioesterase  C121d6 | 3 hydroxy 6Z dodedecenyl CoA + H_2O → 3 Hydroxydodecanoic 6 en acid + CoA + H+ | cytosol | - | WP_049860899.1 | -
R 3 Hydroxyacid Acyl CoA Synthetase  C121d6 | 3 Hydroxydodecanoic 6 en acid + ATP + CoA → 3 hydroxy 6Z dodedecenyl CoA + AMP + Diphosphate | cytosol | - | WP_056843306.1 or WP_056843307.1 | -
R  Hydroxyacyl CoANADP oxidoreductase | 3 oxo 6Z dodedecenyl CoA + H+ + NADPH ⇌ 3 hydroxy 6Z dodedecenyl CoA + NADP+ | cytosol | - | WP_049862240.1 | -
R hydroxy acyl CoA thioesterase  C140 | (R)-3-hydroxytetradecanoyl-coa + H_2O → 3 Hydroxytetradecanoic acid + CoA + H+ | cytosol | - | WP_049860899.1 | -
R 3 Hydroxyacid Acyl CoA Synthetase  C140 | 3 Hydroxytetradecanoic acid + ATP + CoA → (R)-3-hydroxytetradecanoyl-coa + AMP + Diphosphate | cytosol | - | WP_056843306.1 or WP_056843307.1 | -
R hydroxy acyl CoA thioesterase  C141 | (R)-3-hydroxy-cis-myristol-7-eoyl-CoA + H_2O → 3 hydroxy cis myristol 7 en + CoA + H+ | cytosol | - | WP_049860899.1 | -
R 3 Hydroxyacid Acyl CoA Synthetase  C141 | 3 hydroxy cis myristol 7 en + ATP + CoA → (R)-3-hydroxy-cis-myristol-7-eoyl-CoA + AMP + Diphosphate | cytosol | - | WP_056843306.1 or WP_056843307.1 | -
R  Hydroxyacyl CoANADP oxidoreductase | 3 oxo 7Z tetradecenyl CoA + H+ + NADPH ⇌ (R)-3-hydroxy-cis-myristol-7-eoyl-CoA + NADP+ | cytosol | - | WP_049862240.1 | -
R hydroxy acyl CoA thioesterase  C141 | 3 hydroxy 5Z tetradecenyl CoA + H_2O → 3 hydroxy 5Z tetradecenic acid + CoA + H+ | cytosol | - | WP_049860899.1 | -
R 3 Hydroxyacid Acyl CoA Synthetase  C141 | 3 hydroxy 5Z tetradecenic acid + ATP + CoA → 3 hydroxy 5Z tetradecenyl CoA + AMP + Diphosphate | cytosol | - | WP_056843306.1 or WP_056843307.1 | -
R  Hydroxyacyl CoANADP oxidoreductase | 3 oxo 5Z tetradecenyl CoA + H+ + NADPH ⇌ 3 hydroxy 5Z tetradecenyl CoA + NADP+ | cytosol | - | WP_049862240.1 | -
R hydroxy acyl CoA thioesterase  C142 | 3 hydroxy 5Z 8Z tetradecedienyl CoA + H_2O → 3 hydroxy 5Z 8Z tetradecedienic acid + CoA + H+ | cytosol | - | WP_049860899.1 | -
R 3 Hydroxyacid Acyl CoA Synthetase  C142 | 3 hydroxy 5Z 8Z tetradecedienic acid + ATP + CoA → 3 hydroxy 5Z 8Z tetradecedienyl CoA + AMP + Diphosphate | cytosol | - | WP_056843306.1 or WP_056843307.1 | -
R  Hydroxyacyl CoANADP oxidoreductase | 3 oxo 5Z 8Z tetradec dienyl CoA + H+ + NADPH ⇌ 3 hydroxy 5Z 8Z tetradecedienyl CoA + NADP+ | cytosol | - | WP_049862240.1 | -
R hydroxy acyl CoA thioesterase  C160 | 3 Hydroxyhexadecanoyl CoA + H_2O → 3 Hydroxyhexadecanoic acid + CoA + H+ | cytosol | - | WP_049860899.1 | -
R 3 Hydroxyacid Acyl CoA Synthetase  C160 | 3 Hydroxyhexadecanoic acid + ATP + CoA → 3 Hydroxyhexadecanoyl CoA + AMP + Diphosphate | cytosol | - | WP_056843306.1 or WP_056843307.1 | -
R hydroxy acyl CoA thioesterase  C50 | 3 Hydroxpypentoyl CoA + H_2O → 3 Hydroxypentanoic acid + CoA + H+ | cytosol | - | WP_049860899.1 | -
R 3 Hydroxyacid Acyl CoA Synthetase  C50 | 3 Hydroxypentanoic acid + ATP + CoA → 3 Hydroxpypentoyl CoA + AMP + Diphosphate | cytosol | - | WP_056843306.1 or WP_056843307.1 | -
R hydroxy acyl CoA thioesterase  C60 | (R)-Hydroxyhexanoyl-CoA + H_2O → 3 hydroxyhexanoic acid + CoA + H+ | cytosol | - | WP_049860899.1 | -
R 3 Hydroxyacid Acyl CoA Synthetase  C60 | 3 hydroxyhexanoic acid + ATP + CoA → (R)-Hydroxyhexanoyl-CoA + AMP + Diphosphate | cytosol | - | WP_056843306.1 or WP_056843307.1 | -
R hydroxy acyl CoA thioesterase  C70 | 3 Hydroxyheptanoyl CoA + H_2O → 3 hydroxyheptanoic acid + CoA + H+ | cytosol | - | WP_049860899.1 | -
R 3 Hydroxyacid Acyl CoA Synthetase  C70 | 3 hydroxyheptanoic acid + ATP + CoA → 3 Hydroxyheptanoyl CoA + AMP + Diphosphate | cytosol | - | WP_056843306.1 or WP_056843307.1 | -
R hydroxy acyl CoA thioesterase  C80 | (R)-Hydroxyoctanoyl-CoA + H_2O → 3 hydroxyoctanoic acid + CoA + H+ | cytosol | - | WP_049860899.1 | -
R 3 Hydroxyacid Acyl CoA Synthetase  C80 | 3 hydroxyoctanoic acid + ATP + CoA → (R)-Hydroxyoctanoyl-CoA + AMP + Diphosphate | cytosol | - | WP_056843306.1 or WP_056843307.1 | -
R hydroxy acyl CoA thioesterase  C90 | 3 Hydroxynonanoyl CoA + H_2O → 3 hydroxynonanoic acid + CoA + H+ | cytosol | - | WP_049860899.1 | -
R 3 Hydroxyacid Acyl CoA Synthetase  C90 | 3 hydroxynonanoic acid + ATP + CoA → 3 Hydroxynonanoyl CoA + AMP + Diphosphate | cytosol | - | WP_056843306.1 or WP_056843307.1 | -
R hydroxy phenyl acyl CoA thioesterase  Phenyl C100 | 3 Hydroxyphenyldecanoyl CoA + H_2O → 3 Hydroxy 10 phenyldecanoic acid + CoA + H+ | cytosol | - | WP_049860899.1 | -
R 3 Hydroxyacid Acyl CoA Synthetase  Phenyl C100 | 3 Hydroxy 10 phenyldecanoic acid + ATP + CoA → 3 Hydroxyphenyldecanoyl CoA + AMP + Diphosphate | cytosol | - | WP_056843306.1 or WP_056843307.1 | -
R  Hydroxyacyl CoANADP oxidoreductase | 3 Oxophenyldecanoyl CoA + H+ + NADPH ⇌ 3 Hydroxyphenyldecanoyl CoA + NADP+ | cytosol | - | WP_049862240.1 | -
R hydroxy phenyl acyl CoA thioesterase  C101 | 3 Hydroxy 4Z decenoyl CoA + H_2O → 3 Hydroxy 4Z decenic acid + CoA + H+ | cytosol | - | WP_049860899.1 | -
R 3 Hydroxyacid Acyl CoA Synthetase  C101 | 3 Hydroxy 4Z decenic acid + ATP + CoA → 3 Hydroxy 4Z decenoyl CoA + AMP + Diphosphate | cytosol | - | WP_056843306.1 or WP_056843307.1 | -
3R  3 Hydroxyacyl CoANADP oxidoreductase | 3 oxo 4Z decenoyl CoA + H+ + NADPH ⇌ 3 Hydroxy 4Z decenoyl CoA + NADP+ | cytosol | - | WP_049862240.1 | -
R hydroxy phenyl acyl CoA thioesterase  Phenyl C50 | 3 Hydroxyphenylpentanoyl CoA + H_2O → 3 Hydroxy 5 phenylpentanoic acic + CoA + H+ | cytosol | - | WP_049860899.1 | -
R 3 Hydroxyacid Acyl CoA Synthetase  Phenyl C50 | 3 Hydroxy 5 phenylpentanoic acic + ATP + CoA → 3 Hydroxyphenylpentanoyl CoA + AMP + Diphosphate | cytosol | - | WP_056843306.1 or WP_056843307.1 | -
R hydroxy phenyl acyl CoA thioesterase  Phenyl C60 | 3 Hydroxyphenylhexanoyl CoA + H_2O → 3 Hydroxy 6 phenylhexanoic acid + CoA + H+ | cytosol | - | WP_049860899.1 | -
R 3 Hydroxyacid Acyl CoA Synthetase  Phenyl C60 | 3 Hydroxy 6 phenylhexanoic acid + ATP + CoA → 3 Hydroxyphenylhexanoyl CoA + AMP + Diphosphate | cytosol | - | WP_056843306.1 or WP_056843307.1 | -
R hydroxy phenyl acyl CoA thioesterase  Phenyl C70 | 3 Hydroxyphenylheptanoyl CoA + H_2O → 3 Hydroxy 7 phenylheptanoic acid + CoA + H+ | cytosol | - | WP_049860899.1 | -
R 3 Hydroxyacid Acyl CoA Synthetase  Phenyl C70 | 3 Hydroxy 7 phenylheptanoic acid + ATP + CoA → 3 Hydroxyphenylheptanoyl CoA + AMP + Diphosphate | cytosol | - | WP_056843306.1 or WP_056843307.1 | -
R  Hydroxyacyl CoANADP oxidoreductase | 3 Oxophenylheptanoyl CoA + H+ + NADPH ⇌ 3 Hydroxyphenylheptanoyl CoA + NADP+ | cytosol | - | WP_049862240.1 | -
R 3 Hydroxyphenyl acid transport diffusion C70   periplasm | 3 Hydroxy 7 phenylheptanoic acid [periplasm] ⇌ 3 Hydroxy 7 phenylheptanoic acid [cytosol] | several | - | - | -
R hydroxy phenyl acyl CoA thioesterase  Phenyl C80 | 3 Hydroxyphenyloctanoyl CoA + H_2O → 3 Hydroxy 8 phenyloctanoic acid + CoA + H+ | cytosol | - | WP_049860899.1 | -
R 3 Hydroxyacid Acyl CoA Synthetase  Phenyl C80 | 3 Hydroxy 8 phenyloctanoic acid + ATP + CoA → 3 Hydroxyphenyloctanoyl CoA + AMP + Diphosphate | cytosol | - | WP_056843306.1 or WP_056843307.1 | -
R  Hydroxyacyl CoANADP oxidoreductase | 3 Oxophenyloctanoyl CoA + H+ + NADPH ⇌ 3 Hydroxyphenyloctanoyl CoA + NADP+ | cytosol | - | WP_049862240.1 | -
R 3 Hydroxyphenyl acid transport diffusion C80   periplasm | 3 Hydroxy 8 phenyloctanoic acid [periplasm] ⇌ 3 Hydroxy 8 phenyloctanoic acid [cytosol] | several | - | - | -
R hydroxy phenyl acyl CoA thioesterase  Phenyl C90 | 3 Hydroxyphenylnonanoyl CoA + H_2O → 3 Hydroxy 9 phenylnonanoic acid + CoA + H+ | cytosol | - | WP_049860899.1 | -
R 3 Hydroxyacid Acyl CoA Synthetase  Phenyl C90 | 3 Hydroxy 9 phenylnonanoic acid + ATP + CoA → 3 Hydroxyphenylnonanoyl CoA + AMP + Diphosphate | cytosol | - | WP_056843306.1 or WP_056843307.1 | -
R  Hydroxyacyl CoANADP oxidoreductase | 3 Oxophenylnonanoyl CoA + H+ + NADPH ⇌ 3 Hydroxyphenylnonanoyl CoA + NADP+ | cytosol | - | WP_049862240.1 | -
R hydroxy acetylthio acyl CoA thioesterase  Acetylthio C40 | 3 Hydroxy 4 acetylthiobutanyl CoA + H_2O → 3 Hydroxy 4 acetylthiobutanoic acid + CoA + H+ | cytosol | - | WP_049860899.1 | -
R 3 Hydroxyacid Acyl CoA Synthetase  Acetylthio C40 | 3 Hydroxy 4 acetylthiobutanoic acid + ATP + CoA → 3 Hydroxy 4 acetylthiobutanyl CoA + AMP + Diphosphate | cytosol | - | WP_056843306.1 or WP_056843307.1 | -
R hydroxy acetylthio acyl CoA thioesterase  Acetylthio C60 | 3 Hydroxy 6 acetylthiohexanoyl CoA + H_2O → 3 Hydroxy 6acetylthiohexanoic acid + CoA + H+ | cytosol | - | WP_049860899.1 | -
R 3 Hydroxyacid Acyl CoA Synthetase  Acetylthio C60 | 3 Hydroxy 6acetylthiohexanoic acid + ATP + CoA → 3 Hydroxy 6 acetylthiohexanoyl CoA + AMP + Diphosphate | cytosol | - | WP_056843306.1 or WP_056843307.1 | -
D-ribose transport via ABC system (periplasm) | ATP [cytosol] + H_2O [cytosol] + D-Ribose [periplasm] → ADP [cytosol] + H+ [cytosol] + Phosphate [cytosol] + D-Ribose [cytosol] | several | 3.6.3.17 | WP_056844027.1 or WP_056844028.1 or (WP_049859711.1 and WP_056844028.1) or (WP_049861171.1 and WP_056844028.1) or (WP_056843049.1 and WP_056843052.1 and WP_056843053.1 and WP_056843054.1) | -
L-rhamnose transport (ATP-dependent) | ATP [cytosol] + H_2O [cytosol] + L-Rhamnose [extracellular space] → ADP [cytosol] + H+ [cytosol] + Phosphate [cytosol] + L-Rhamnose [cytosol] | several | - | WP_056845188.1 and WP_082484729.1 | -
L-Rhamnose transport (transport mechanism unknown - evidence from biolog data) | L-Rhamnose [extracellular space] ⇌ L-Rhamnose [cytosol] | several | - | - | -
Salmochelin s1 hydrolase | H_2O + Salmochelin-S1 → 2,3-dihydroxybenzoylserine + H+ + Salmochelin-SX | cytosol | - | - | -
Salmochelin SX facilitated transport periplasm | Salmochelin-SX [periplasm] ⇌ Salmochelin-SX [cytosol] | several | - | - | -
Salmochelin s2 Fe III transport via ABC system periplasm | ATP [cytosol] + H_2O [cytosol] + Salmochelin-S2-Fe-III [periplasm] → ADP [cytosol] + H+ [cytosol] + Phosphate [cytosol] + Salmochelin-S2-Fe-III [cytosol] | several | - | (WP_056842499.1 and WP_156463149.1) or (WP_056842499.1 and WP_056842500.1 and WP_156463149.1) | -
Salmochelin s2 Fe III reduction and offloading | Reduced FMN + 2 Salmochelin-S2-Fe-III → 2 Iron (II) + FMN C17H19N4O9P + 4 H+ + 2 Salmochelin-S2 | cytosol | - | - | -
Salmochelin s2 hydrolase | H_2O + Salmochelin-S2 → Salmochelin-S1 + Salmochelin-SX | cytosol | - | - | -
Salmochelin S4 Fe III transport via ABC system periplasm | ATP [cytosol] + H_2O [cytosol] + Salmochelin-S4-Fe-III [periplasm] → ADP [cytosol] + Phosphate [cytosol] + Salmochelin-S4-Fe-III [cytosol] | several | - | (WP_056842499.1 and WP_156463149.1) or (WP_056842499.1 and WP_056842500.1 and WP_156463149.1) | -
Salmochelin S4 Fe III reduction Fe III unloading | FADH2 + 2 Salmochelin-S4-Fe-III → FAD + 2 Iron (II) + 4 H+ + 2 Salmochelin-S4 | cytosol | - | - | -
Salmochelin S4 transport via ABC system periplasm | ATP [cytosol] + H_2O [cytosol] + Salmochelin-S4 [cytosol] → ADP [cytosol] + H+ [cytosol] + Phosphate [cytosol] + Salmochelin-S4 [periplasm] | several | - | WP_056843562.1 or WP_056844591.1 | -
Salmochelin s4 hydrolase | H_2O + Salmochelin-S4 → Salmochelin-S2 | periplasm | - | WP_056844098.1 | -
Salmochelin s2 secretion | Salmochelin-S2 [periplasm] → Salmochelin-S2 [extracellular space] | several | - | - | -
Selenatenate transport via ABC system (periplasm) | ATP [cytosol] + H_2O [cytosol] + Selenate [periplasm] → ADP [cytosol] + H+ [cytosol] + Phosphate [cytosol] + Selenate [cytosol] | several | - | (WP_049860279.1 and WP_056844723.1 and WP_056844724.1) or (WP_056844718.1 and WP_056844719.1 and WP_056844720.1) or (WP_049858759.1 and WP_049859008.1 and WP_056844570.1 and WP_056844571.1) or (WP_049859008.1 and WP_056844569.1 and WP_056844570.1 and WP_056844571.1) | -
Selenate reductase | Menaquinol 8 + Selenate → H_2O + Menaquinone 8 + Selenite | cytosol | - | WP_056843009.1 | -
L-serine transport via ABC system | ATP [cytosol] + H_2O [cytosol] + L-Serine [extracellular space] → ADP [cytosol] + H+ [cytosol] + Phosphate [cytosol] + L-Serine [cytosol] | several | - | WP_049860425.1 or WP_056844527.1 or WP_090360605.1 | -
Siroheme transport via ABC system  periplasm to cytosol | ATP [cytosol] + H_2O [cytosol] + Siroheme [periplasm] → ADP [cytosol] + H+ [cytosol] + Phosphate [cytosol] + Siroheme [cytosol] | several | - | - | -
Siderophore Mediated Iron Acquisition: Staphyloferrin A transport via ABC | ATP [cytosol] + H_2O [cytosol] + Iron bound extracellular staphyloferrin B [extracellular space] → ADP [cytosol] + Iron (II) [cytosol] + H+ [cytosol] + Phosphate [cytosol] + Staphyloferrin B [cytosol] | several | - | - | -
STFRNBt | Staphyloferrin B [cytosol] → Staphyloferrin B [extracellular space] | several | - | WP_056844487.1 | -
Sulfite transport via ABC system (periplasm) | ATP [cytosol] + H_2O [cytosol] + Sulfite [periplasm] → ADP [cytosol] + H+ [cytosol] + Phosphate [cytosol] + Sulfite [cytosol] | several | - | WP_056843242.1 or (WP_049858759.1 and WP_049859008.1 and WP_056844569.1 and WP_056844570.1) or (WP_049859008.1 and WP_056844569.1 and WP_056844570.1 and WP_056844571.1) | -
Succinate-semialdehyde dehydrogenase (NAD) | H_2O + NAD+ + Succinic semialdehyde → 2 H+ + NADH + Succinate | cytosol | 1.2.1.16, 1.2.1.24 | WP_056842302.1 or WP_056844543.1 or WP_056844575.1 | -